# Biosynthesis of cofactors - Spiroplasma floricola
KEGG pathway sfz01240
Organism: Spiroplasma floricola (Prokaryotes > Bacteria > Mycoplasmatota > Spiroplasma)
Derived from the reference map by orthology, which does not show that the pathway is active here.
Class: Pathway map

Coenzyme A biosynthesis, pantothenate => CoA (module M00120, complete in this genome)
1. Pantothenate => D-4'-Phosphopantothenate. ATP + Pantothenate <=> ADP + D-4'-Phosphopantothenate (R03018, EC 2.7.1.33). Catalysed by type III pantothenate kinase: coaX (SFLOR_v1c10030).
2. D-4'-Phosphopantothenate => (R)-4'-Phosphopantothenoyl-L-cysteine. CTP + D-4'-Phosphopantothenate + L-Cysteine <=> CMP + Diphosphate + (R)-4'-Phosphopantothenoyl-L-cysteine (R04231, EC 6.3.2.5). Catalysed by phosphopantothenoylcysteine decarboxylase / phosphopantothenate---cysteine ligase: dfp (SFLOR_v1c04820).
3. (R)-4'-Phosphopantothenoyl-L-cysteine => Pantetheine 4'-phosphate. (R)-4'-Phosphopantothenoyl-L-cysteine <=> Pantetheine 4'-phosphate + CO2 (R03269, EC 4.1.1.36). Catalysed by phosphopantothenoylcysteine decarboxylase / phosphopantothenate---cysteine ligase: dfp.
4. Pantetheine 4'-phosphate => Dephospho-CoA. ATP + Pantetheine 4'-phosphate <=> Diphosphate + Dephospho-CoA (R03035, EC 2.7.7.3). Catalysed by pantetheine-phosphate adenylyltransferase: coaD (SFLOR_v1c10020).
5. Dephospho-CoA => CoA. ATP + Dephospho-CoA <=> ADP + CoA (R00130, EC 2.7.1.24). Catalysed by dephospho-CoA kinase: coaE (SFLOR_v1c06080).

C1-unit interconversion, prokaryotes (module M00140, complete in this genome)
1. Tetrahydrofolate => 5,10-Methylenetetrahydrofolate. 5,10-Methylenetetrahydrofolate + Glycine + H2O <=> Tetrahydrofolate + L-Serine (R00945, EC 2.1.2.1). Catalysed by glycine hydroxymethyltransferase: glyA (SFLOR_v1c00430).
2. 5,10-Methylenetetrahydrofolate <=> 5,10-Methenyltetrahydrofolate. 5,10-Methylenetetrahydrofolate + NADP+ <=> 5,10-Methenyltetrahydrofolate + NADPH (R01220, EC 1.5.1.5). Catalysed by methylenetetrahydrofolate dehydrogenase (NADP+) / methenyltetrahydrofolate cyclohydrolase: folD (SFLOR_v1c01450).
3. 5,10-Methenyltetrahydrofolate <=> 10-Formyltetrahydrofolate. 5,10-Methenyltetrahydrofolate + H2O <=> 10-Formyltetrahydrofolate + H+ (R01655, EC 3.5.4.9). Catalysed by methylenetetrahydrofolate dehydrogenase (NADP+) / methenyltetrahydrofolate cyclohydrolase: folD.
4. 10-Formyltetrahydrofolate => Tetrahydrofolate. Tetrahydrofolate + Formate + ATP <=> ADP + Orthophosphate + 10-Formyltetrahydrofolate (R00943, EC 6.3.4.3). Catalysed by formate--tetrahydrofolate ligase: fhs (SFLOR_v1c01460).

Adenine ribonucleotide biosynthesis, IMP => ADP,ATP (module M00049, partly present)
1. IMP => N6-(1,2-Dicarboxyethyl)-AMP. GTP + IMP + L-Aspartate <=> GDP + Orthophosphate + N6-(1,2-Dicarboxyethyl)-AMP (R01135, EC 6.3.4.4). Catalysed by adenylosuccinate synthase: purA (SFLOR_v1c11200).
2. N6-(1,2-Dicarboxyethyl)-AMP => AMP. N6-(1,2-Dicarboxyethyl)-AMP <=> Fumarate + AMP (R01083, EC 4.3.2.2). Catalysed by adenylosuccinate lyase: purB (SFLOR_v1c11190).
3. AMP => ADP. ATP + AMP <=> 2 ADP (R00127, EC 2.7.4.3). Catalysed by adenylate kinase: adk (SFLOR_v1c10300).
4. ADP => ATP. Reaction R00331. No gene is listed for this step.

Pyrimidine ribonucleotide biosynthesis, UMP => UDP/UTP,CDP/CTP (module M00052, partly present)
1. UMP <=> UDP. ATP + UMP <=> ADP + UDP (R00158, EC 2.7.4.22). Catalysed by uridylate kinase: pyrH (SFLOR_v1c02960).
2. UDP <=> UTP. Reaction R00156. No gene is listed for this step.
3. UTP => CTP. ATP + UTP + Ammonia <=> ADP + Orthophosphate + CTP (R00571, EC 6.3.4.2). Catalysed by CTP synthase: pyrG (SFLOR_v1c11040). Alternatively: ATP + UTP + L-Glutamine + H2O <=> ADP + Orthophosphate + CTP + L-Glutamate (R00573, EC 6.3.4.2). Catalysed by CTP synthase: pyrG.
4. CTP <=> CDP. Reaction R00570. No gene is listed for this step.

Further reactions
L-Glutamate => L-Glutamyl-tRNA(Glu). tRNA(Glu) + L-Glutamate + ATP <=> L-Glutamyl-tRNA(Glu) + Diphosphate + AMP (R05578, EC 6.1.1.24). Catalysed by nondiscriminating glutamyl-tRNA synthetase: gltX (SFLOR_v1c11070).
5-Amino-6-(5'-phospho-D-ribitylamino)uracil => 5-Amino-6-(1-D-ribitylamino)uracil. 5-Amino-6-(5'-phospho-D-ribitylamino)uracil + H2O <=> 5-Amino-6-(1-D-ribitylamino)uracil + Orthophosphate (R07280, EC 3.1.3.104). Catalysed by 5-amino-6-(5-phospho-D-ribitylamino)uracil phosphatase: SFLOR_v1c01260, SFLOR_v1c05040, SFLOR_v1c07660, SFLOR_v1c10660.
Riboflavin => FMN. ATP + Riboflavin <=> ADP + FMN (R00549, EC 2.7.1.26). Catalysed by riboflavin kinase / FMN adenylyltransferase: ribC (SFLOR_v1c04080), ribF (SFLOR_v1c05820).
FMN => FAD. ATP + FMN <=> Diphosphate + FAD (R00161, EC 2.7.7.2). Catalysed by riboflavin kinase / FMN adenylyltransferase: ribC, ribF.
Adenylyl-[sulfur-carrier protein] => Thiocarboxy-[sulfur-carrier protein]. [Enzyme]-S-sulfanylcysteine + Adenylyl-[sulfur-carrier protein] + Reduced acceptor <=> AMP + Thiocarboxy-[sulfur-carrier protein] + [Enzyme]-cysteine + Acceptor (R07461, EC 2.8.1.4). Catalysed by tRNA uracil 4-sulfurtransferase: thiI (SFLOR_v1c09280).
Nicotinate D-ribonucleotide => Deamino-NAD+. ATP + Nicotinate D-ribonucleotide <=> Diphosphate + Deamino-NAD+ (R03005, EC 2.7.7.18). Catalysed by nicotinate-nucleotide adenylyltransferase: nadD (SFLOR_v1c07650).
Deamino-NAD+ => NAD+. ATP + Deamino-NAD+ + Ammonia <=> AMP + Diphosphate + NAD+ (R00189, EC 6.3.1.5). Catalysed by NAD+ synthase: nadE (SFLOR_v1c03570).
D-Fructose 6-phosphate => D-Mannose 6-phosphate. D-Mannose 6-phosphate <=> D-Fructose 6-phosphate (R00772, EC 5.3.1.8). Catalysed by mannose-6-phosphate isomerase: manA (SFLOR_v1c05080).
Dihydropteroate => Dihydrofolate. ATP + Dihydropteroate + L-Glutamate <=> ADP + Orthophosphate + Dihydrofolate (R02237, EC 6.3.2.12, 6.3.2.17). Catalysed by dihydrofolate synthase / folylpolyglutamate synthase: folC (SFLOR_v1c00660).
Dihydrofolate <=> Tetrahydrofolate. Tetrahydrofolate + NAD+ <=> Dihydrofolate + NADH + H+ (R00936, EC 1.5.1.3). Catalysed by dihydrofolate reductase: dfrA (SFLOR_v1c08050).
Dihydrofolate <=> Tetrahydrofolate. Tetrahydrofolate + NADP+ <=> Dihydrofolate + NADPH + H+ (R00939, EC 1.5.1.3). Catalysed by dihydrofolate reductase: dfrA.
Thiamine => Thiamin diphosphate. ATP + Thiamine <=> AMP + Thiamin diphosphate (R00619, EC 2.7.6.2). Catalysed by thiamine pyrophosphokinase: thiN (SFLOR_v1c08990).
Phylloquinone => Phylloquinol. Phylloquinone + NADH + H+ <=> Phylloquinol + NAD+ (R03816, EC 1.6.5.2). Catalysed by NAD(P)H dehydrogenase (quinone): SFLOR_v1c05410.
GTP => 7,8-Dihydroneopterin 3'-triphosphate. GTP + H2O <=> 7,8-Dihydroneopterin 3'-triphosphate + Formate (R00424, EC 3.5.4.16). Catalysed by GTP cyclohydrolase I: SFLOR_v1c07750.
Menaquinone => Menaquinol. Menaquinone + H+ + NADH <=> Menaquinol + NAD+ (R02964, EC 1.6.5.2). Catalysed by NAD(P)H dehydrogenase (quinone): SFLOR_v1c05410.
NAD+ => NADP+. ATP + NAD+ <=> ADP + NADP+ (R00104, EC 2.7.1.23). Catalysed by NAD+ kinase: ppnK (SFLOR_v1c02730).
Dihydrofolate <=> Folate. Dihydrofolate + NAD+ <=> Folate + NADH + H+ (R02235, EC 1.5.1.3). Catalysed by dihydrofolate reductase: dfrA.
Folate => Tetrahydrofolate. Tetrahydrofolate + 2 NAD+ <=> Folate + 2 NADH + 2 H+ (R00937, EC 1.5.1.3). Catalysed by dihydrofolate reductase: dfrA.
Tetrahydrofolate <=> THF-L-glutamate. ATP + Tetrahydrofolate + L-Glutamate <=> ADP + Orthophosphate + THF-L-glutamate (R00942, EC 6.3.2.17). Catalysed by dihydrofolate synthase / folylpolyglutamate synthase: folC.
Folate => Tetrahydrofolate. Tetrahydrofolate + 2 NADP+ <=> Folate + 2 NADPH + 2 H+ (R00940, EC 1.5.1.3). Catalysed by dihydrofolate reductase: dfrA.
Dihydrofolate <=> Folate. Dihydrofolate + NADP+ <=> Folate + NADPH + H+ (R02236, EC 1.5.1.3). Catalysed by dihydrofolate reductase: dfrA.
Enzyme N6-(dihydrolipoyl)lysine <=> Enzyme N6-(lipoyl)lysine. Enzyme N6-(dihydrolipoyl)lysine + NAD+ <=> Enzyme N6-(lipoyl)lysine + NADH + H+ (R07618, EC 1.8.1.4). Catalysed by dihydrolipoyl dehydrogenase: pdhD (SFLOR_v1c10610).
L-Methionine => S-Adenosyl-L-methionine. Orthophosphate + Diphosphate + S-Adenosyl-L-methionine <=> ATP + L-Methionine + H2O (R00177, EC 2.5.1.6). Catalysed by S-adenosylmethionine synthetase: metK (SFLOR_v1c08730).
Nicotinamide => Nicotinate. Nicotinamide + H2O <=> Nicotinate + Ammonia (R01268, EC 3.5.1.19). Catalysed by nicotinamidase/pyrazinamidase: pncA (SFLOR_v1c03620).
Nicotinate => Nicotinate D-ribonucleotide. Nicotinate D-ribonucleotide + Diphosphate + ADP + Orthophosphate <=> Nicotinate + 5-Phospho-alpha-D-ribose 1-diphosphate + ATP + H2O + H+ (R01724, EC 6.3.4.21). Catalysed by nicotinate phosphoribosyltransferase: pncB (SFLOR_v1c09400).
Octanoic acid => [Lipoyl-carrier protein E2]-N6-octanoyl-L-lysine. ATP + Octanoic acid + Lipoyl-carrier protein E2 <=> [Lipoyl-carrier protein E2]-N6-octanoyl-L-lysine + AMP + Diphosphate (R12429, EC 6.3.1.20). Catalysed by lipoate---protein ligase: lplA (SFLOR_v1c10650).
7,8-Dihydrobiopterin => Tetrahydrobiopterin. Tetrahydrobiopterin + NADP+ <=> 7,8-Dihydrobiopterin + NADPH + H+ (R11765, EC 1.5.1.3). Catalysed by dihydrofolate reductase: dfrA.
THF-polyglutamate <=> THF-polyglutamate. ATP + THF-polyglutamate(n) + L-Glutamate <=> ADP + Orthophosphate + THF-polyglutamate(n+1) (R04241, EC 6.3.2.17). Catalysed by dihydrofolate synthase / folylpolyglutamate synthase: folC.

Modules complete in this genome
C1-unit interconversion, prokaryotes (M00140)
Coenzyme A biosynthesis, pantothenate => CoA (M00120)
